BC04_20 (blhansen/GEM_method_review): Sphingolipid metabolism
Organism: an organism or community that the file does not name
13 reactions and 13 genes.
The model file names no subsystems; reactions are grouped by the subsystem or pathway that their identifiers have in BiGG, VMH, KEGG or MetaCyc, so a group may be only a fragment of its pathway.

- beta-D-galactosyl-(1->4)-beta-D-glucosyl-(1<->1)-N-acylsphingosine + UDP-D-galactose(2-) -> proton + trihexosyl ceramide + UDP(3-) in the Golgi apparatus. Lactosylceramide 4-alpha-galactosyltransferase, encoded by HGNC:18149.
- trihexosyl ceramide + UDP-D-galactose(2-) -> Gal-Gal-Gal-Glc-Cer + proton + UDP(3-) in the Golgi apparatus. UDP-GlcNAc:betaGal beta-1,3-N-acetylglucosaminyltransferase 3, Golgi apparatus, encoded by HGNC:13528.
- Gal-Gal-Gal-Glc-Cer + UDP-D-galactose(2-) -> Gal-Gal-Gal-Gal-Glc-Cer + proton + UDP(3-) in the Golgi apparatus. UDP-GlcNAc:betaGal beta-1,3-N-acetylglucosaminyltransferase 3, Golgi apparatus, encoded by HGNC:13528.
- Gal-Gal-Gal-Gal-Glc-Cer + UDP-D-galactose(2-) -> Gal-Gal-Gal-Gal-Gal-Glc-Cer + proton + UDP(3-) in the Golgi apparatus. UDP-GlcNAc:betaGal beta-1,3-N-acetylglucosaminyltransferase 3, Golgi apparatus, encoded by HGNC:13528.
- Digalactosylceramide + 3'-phosphonato-5'-adenylyl sulfate(4-) -> Digalactosylceramidesulfate + adenosine 3',5'-bismonophosphate(4-) in the Golgi apparatus. Galactosylceramide sulfotransferase (EC 2.8.2.11), encoded by HGNC:24240.
- Digalactosylceramide + water -> D-galactose + N-acyl-beta-D-galactosylsphingosine in the lysosome. galactosidase, alpha, encoded by HGNC:4296.
- N-acylsphingosine + UDP-D-glucose(2-) -> D-glucosyl-N-acylsphingosine + proton + UDP(3-) in the endoplasmic reticulum. Ceramide glucosyltransferase, encoded by HGNC:12524.
- water + sphinganine 1-phosphate(1-) -> hydrogenphosphate + sphinganine(1+) in the cytoplasm. 3-sn-phosphatidate phosphohydrolase Sphingolipid metabolism EC:3.1.3.4, encoded by HGNC:17720 or HGNC:19953 or HGNC:9228 or HGNC:9229 or HGNC:9230.
- fatty acyl-CoA + sphinganine(1+) -> coenzyme A(4-) + dihydroceramide + 5 proton in the cytoplasm. dihydrosphingosine N-acyltransferase, no gene assigned.
- dihydroceramide + NADP(3-) -> N-acylsphingosine + proton + NADPH(4-) in the cytoplasm. dihydroceramide desaturase, encoded by HGNC:13709 or HGNC:13709 or HGNC:20113.
- N-acylsphingosine + proton + phosphatidylcholine -> diglyceride + sphingomyelin d18:1(1+) in the cytoplasm. Sphingomyelin synthase (homo sapiens), encoded by HGNC:29799.
- water + sphingomyelin d18:1(1+) -> fatty acid anion + proton + sphingosylphosphocholine acid in the cytoplasm. sphingomyelin deacylase, no gene assigned.
- dihydroceramide + proton + NADH(2-) + dioxygen -> N-acylsphingosine + 2 water + NAD(1-) in the cytoplasm. RE2675, no gene assigned.

Genes: HGNC:18149, HGNC:13528, HGNC:13709, HGNC:20113, HGNC:24240, HGNC:4296, HGNC:29799, HGNC:12524, HGNC:17720, HGNC:19953, HGNC:9228, HGNC:9229, HGNC:9230